Propanoate metabolism in Lactobacillus iners
Subsystem of Lactobacillus iners AB-1 (Tjmoutinho/Lactobacillus), a genome-scale metabolic model of Lactobacillus iners. It holds 5 reactions and 6 genes.
The model file names no subsystems; reactions are grouped by the subsystem or pathway that their identifiers have in BiGG, VMH, KEGG or MetaCyc, so a group may be only a fragment of its pathway.

1. Malonyl-CoA:pyruvate carboxytransferase (rxn00258_c), EC 2.1.3.1
   Pyruvate + Malonyl-CoA <=> Acetyl-CoA + Oxaloacetate  (cytosol)
   Genes: 713605_._5_._peg_._576

2. (S)-2-Methyl-3-oxopropanoyl-CoA:pyruvate carboxyltransferase (rxn00678_c), EC 2.1.3.1
   Pyruvate + D-methylmalonyl-CoA <=> Oxaloacetate + Propionyl-CoA  (cytosol)
   Genes: 713605_._5_._peg_._576

3. propanoyl-CoA:phosphate propanoyltransferase (rxn00670_c), EC 2.3.1.-, 2.3.1.222, 2.3.1.8
   Phosphate + Propionyl-CoA <=> CoA + Propionyl phosphate  (cytosol)
   Genes: 713605_._5_._peg_._1189

4. ATP:propanoate phosphotransferase (rxn00985_c), EC 2.7.2.1, 2.7.2.15
   ATP + Propionate <=> ADP + Propionyl phosphate  (cytosol)
   Genes: 713605_._5_._peg_._1153 or 713605_._5_._peg_._1200

5. 2-Hydroxybutyrate:NAD+ oxidoreductase (rxn00741_c), EC 1.1.1.27
   NAD + 2-Hydroxybutyrate <=> NADH + H+ + 2-Oxobutyrate  (cytosol)
   Genes: 713605_._5_._peg_._179 or 713605_._5_._peg_._83